One carbon pool by folate in Sulfurovum lithotrophicum
Subsystem of KBase model GCF_000987835.1, a genome-scale metabolic model of Sulfurovum lithotrophicum. It holds 7 reactions and 4 genes.
The model file names no subsystems; reactions are grouped by the subsystem or pathway that their identifiers have in BiGG, VMH, KEGG or MetaCyc, so a group may be only a fragment of its pathway.

reaction | equation | compartment | EC | gene rule | PMID
rxn00910_c0: 5-methyltetrahydrofolate:NADP+ oxidoreductase | NADP + 5-Methyltetrahydrofolate ⇌ NADPH + H+ + 5-10-Methylenetetrahydrofolate | cytosol | 1.5.1.20 | YH65_RS06515 | -
rxn00907_c0: 5,10-methylenetetrahydrofolate:NADP+ oxidoreductase | NADP + 5-10-Methylenetetrahydrofolate ⇌ NADPH + 5-10-Methenyltetrahydrofolate | cytosol | 1.5.1.5 | YH65_RS05065 | -
rxn01211_c0: 5,10-Methenyltetrahydrofolate 5-hydrolase(decyclizing) | H2O + 5-10-Methenyltetrahydrofolate ⇌ H+ + 10-Formyltetrahydrofolate | cytosol | 3.5.4.9 | YH65_RS05065 | -
rxn04954_c0: 5-methyltetrahydrofolate:NAD+ oxidoreductase | NAD + 5-Methyltetrahydrofolate ⇌ NADH + H+ + 5-10-Methylenetetrahydrofolate | cytosol | 1.5.1.20 | YH65_RS06515 | -
rxn01653_c0: 5-Formyltetrahydrofolate cyclo-ligase (ADP-forming) | ATP + 5-Formyltetrahydrofolate → ADP + Phosphate + 5-10-Methenyltetrahydrofolate | cytosol | 6.3.3.2 | YH65_RS08065 | -
rxn00686_c0: 5,6,7,8-Tetrahydrofolate:NADP+ oxidoreductase | NADP + Tetrahydrofolate ⇌ NADPH + H+ + Dihydrofolate | cytosol | 1.5.1.3 | YH65_RS08925 | -
rxn01602_c0: Dihydrofolate:NADP+ oxidoreductase | NADP + Dihydrofolate ⇌ NADPH + H+ + Folate | cytosol | 1.5.1.3 | YH65_RS08925 | -